AGORA2 Bacillus cereus BAG3X2 2: Inositol phosphate metabolism
Organism: Bacillus cereus BAG3X2 2
5 reactions and 3 genes.

- Water + 1D-myo-inositol 1-phosphate(2-) => myo-inositol + hydrogenphosphate in the cytosol. Myo-Inositol 1-Phosphatase (EC 3.1.3.25), encoded by IE5_RS19365.
- myo-inositol + Nicotinamide adenine dinucleotide => 2-Inosose + proton + Nicotinamide adenine dinucleotide - reduced in the cytosol. inositol 2 dehydrogenase (EC 1.1.1.18), encoded by IE5_RS27375.
- Water + 1D-myo-inositol 3-phosphate(2-) => myo-inositol + hydrogenphosphate in the cytosol. Myo-Inositol 3-Phosphatase (EC 3.1.3.25), encoded by IE5_RS19365.
- Water + 1D-myo-inositol 4-phosphate(2-) => myo-inositol + hydrogenphosphate in the cytosol. Myo-Inositol 4-Phosphatase (EC 3.1.3.25), encoded by IE5_RS19365.
- ATP + 1-phosphatidyl-1D-myo-inositol 4-phosphate(3-) <=> ADP + proton + phosphatidylinositol 4,5-bisphosphate in the cytosol. ATP:1-phosphatidyl-1D-myo-inositol-4-phosphate 5-phosphotransferase, encoded by WP_000836650.1.